KBase model GCF_001542565.1: genome-scale metabolic model of [Arthrobacter] sp. ATCC 21022

The model has 1239 reactions, 1128 metabolites and 1000 genes. Metabolites by compartment: cytosol 1026, extracellular space 102.
The model file names no subsystems; reactions are grouped by the subsystem or pathway that their identifiers have in BiGG, VMH, KEGG or MetaCyc, so a group may be only a fragment of its pathway.

Subsystems (reactions, genes):
- Reactions with no subsystem: 203, 207
- Exchange and demand reactions: 105, 0
- Glycerophospholipid metabolism: 71, 12
- Transport: 67, 82
- Purine metabolism: 50, 50
- Transport, Inner Membrane: 37, 62
- Pyrimidine metabolism: 34, 34
- Glycine, serine and threonine metabolism: 29, 49
- Fatty acid biosynthesis: 28, 33
- Glycolysis / Gluconeogenesis: 22, 46
- Arginine and proline metabolism: 21, 26
- Porphyrin and chlorophyll metabolism: 21, 14
- Valine, leucine and isoleucine degradation: 19, 32
- Phenylalanine, tyrosine and tryptophan biosynthesis: 19, 22
- Cysteine and methionine metabolism: 18, 17
- Fatty acid elongation: 18, 19
- Alanine, aspartate and glutamate metabolism: 18, 33
- Pentose phosphate pathway: 18, 32
- Ubiquinone and other terpenoid-quinone biosynthesis: 16, 17
- Histidine metabolism: 16, 22
- Lipopolysaccharide biosynthesis: 16, 2
- Glyoxylate and dicarboxylate metabolism: 15, 30
- Folate biosynthesis: 13, 8
- Pentose and glucuronate interconversions: 13, 15
- Terpenoid backbone biosynthesis: 13, 9
- Amino sugar and nucleotide sugar metabolism: 13, 19
- Galactose metabolism: 12, 20
- Pantothenate and CoA biosynthesis: 11, 13
- Nicotinate and nicotinamide metabolism: 11, 13
- Pyruvate metabolism: 10, 15
- Starch and sucrose metabolism: 10, 16
- Oxidative Phosphorylation: 10, 19
- Propanoate metabolism: 10, 11
- Lipopolysaccharide Biosynthesis / Recycling: 10, 0
- Riboflavin metabolism: 9, 5
- One carbon pool by folate: 9, 12
- Phenylalanine metabolism: 9, 12
- Valine, leucine and isoleucine biosynthesis: 8, 8
- Lysine biosynthesis: 8, 4
- Fructose and mannose metabolism: 8, 11
- Peptidoglycan biosynthesis: 7, 5
- Citrate cycle (TCA cycle): 7, 6
- Inositol phosphate metabolism: 7, 7
- Fatty Acid Degradation: 7, 21
- Inorganic Ion Transport and Metabolism: 6, 10
- Benzoate degradation: 6, 10
- Streptomycin biosynthesis: 6, 14
- Alternate Carbon Metabolism: 6, 7
- Thiamine metabolism: 6, 5
- Tyrosine metabolism: 6, 7
- Tryptophan metabolism: 6, 4
- beta-Alanine metabolism: 5, 17
- Vitamin B6 metabolism: 5, 6
- Nitrogen metabolism: 5, 9
- Cofactor and Prosthetic Group Biosynthesis: 4, 7
- Methane metabolism: 4, 6
- Glycerolipid metabolism: 4, 16
- Carotenoid biosynthesis: 3, 1
- Taurine and hypotaurine metabolism: 3, 4
- Transport, Vacuolar: 3, 2
- Carbon fixation in photosynthetic organisms: 3, 8
- L-idonate degradation: 3, 2
- Lysine degradation: 3, 3
- Citric Acid Cycle: 3, 7
- D-Glutamine and D-glutamate metabolism: 3, 3
- Synthesis and degradation of ketone bodies: 3, 8
- Cysteine Metabolism: 2, 4
- Sulfur metabolism: 2, 1
- superpathway of chorismate metabolism: 2, 1
- Glutathione metabolism: 2, 7
- adenosylcobalamin biosynthesis II (aerobic): 2, 2
- D-Alanine metabolism: 2, 2
- aerobic respiration I (cytochrome c): 2, 7
- long-chain fatty acid activation: 2, 7
- Valine, leucine, and isoleucine metabolism: 2, 5
- Transport, extracellular: 2, 1
- Lipid A-core biosynthesis (E. coli K-12): 2, 0
- (aminomethyl)phosphonate degradation: 1, 1
- Methionine Metabolism: 1, 1
- Purine and Pyrimidine Biosynthesis: 1, 1
- Cyanoamino acid metabolism: 1, 1
- glycerol degradation I: 1, 1
- Butirosin and neomycin biosynthesis: 1, 1
- Teichoic acid biosynthesis: 1, 1
- Peptidoglycan Metabolism: 1, 2
- Ascorbate and aldarate metabolism: 1, 1
- 1,3-propanediol biosynthesis (engineered): 1, 1
- Lipoic acid metabolism: 1, 2
- superoxide radicals degradation: 1, 1
- TCA cycle VII (acetate-producers): 1, 1
- Lipids: 1, 1
- glycerol degradation V: 1, 5
- heterolactic fermentation: 1, 2
- ATP biosynthesis: 1, 6
- Biotin metabolism: 1, 1
- Carbohydrates and related molecules: 1, 1
- Butanoate metabolism: 1, 7
- acetoin degradation: 1, 1
- ophiobolin F biosynthesis: 1, 1
- enterobacterial common antigen biosynthesis: 1, 1
- Quinone Biosynthesis: 1, 1
- L-methionine salvage from L-homocysteine: 1, 1
- pyruvate fermentation to hexanol (engineered): 1, 1
- pyruvate to cytochrome bo oxidase electron transfer: 1, 1
- Methionine and cysteine metabolism: 1, 1
- Carbon fixation pathways in prokaryotes: 1, 6
- Channel-type facilitator: 1, 5
- trehalose biosynthesis I: 1, 1
- Inositol Metabolism: 1, 2
- Nucleotide Metabolism: 1, 2
- arsenic detoxification (mammals): 1, 2
- superpathway of histidine, purine, and pyrimidine biosynthesis: 1, 1
- Transport, Outer Membrane Porin: 1, 1
- Respiration: 1, 2
- sedoheptulose bisphosphate bypass: 1, 2
- Alternate Carbon: 1, 1
- pentose phosphate pathway (oxidative branch) I: 1, 2
- Fatty acid activation: 1, 7
- L-lysine biosynthesis I: 1, 0
- Threonine and Lysine Metabolism: 1, 0
- D-arabinose degradation II: 1, 0
- Fatty acid synthesis: 1, 0

Biomass reaction GramNegativeBiomass auto biomass: 35.5403 H2O + 40.1102 ATP + 0.00309647 NAD + 0.00309647 NADP + 0.00309647 CoA + 0.00309647 FAD + 0.00309647 Pyridoxal phosphate + 0.00309647 S-Adenosyl-L-methionine + 0.219088 L-Glutamate + 0.00309647 Heme + 0.00309647 Mn2+ + 0.50987 Glycine + 0.00309647 Zn2+ + 0.427934 L-Alanine + 0.135407 GTP + 0.285438 L-Lysine + 0.200831 L-Aspartate + 0.00309647 GSH + 0.00309647 Sulfate + 0.246697 L-Arginine + 0.0841036 CTP + 0.219088 L-Glutamine + 0.179456 L-Serine + 0.00309647 TPP + 0.00309647 Cu2+ + 0.127801 L-Methionine + 0.0908319 UTP + 0.00309647 Ca2+ + 0.0472019 L-Tryptophan + 0.154519 L-Phenylalanine + 0.120677 L-Tyrosine + 0.0761465 L-Cysteine + 0.00309647 Tetrahydrofolate + 0.00309647 Cl- + 0.375389 L-Leucine + 0.0117255 dATP + 0.00309647 Putrescine + 0.0792636 L-Histidine + 0.184355 L-Proline + 0.200831 L-Asparagine + 0.00309647 Co2+ + 0.352233 L-Valine + 0.211073 L-Threonine + 0.00309647 Calomide + 0.00309647 10-Formyltetrahydrofolate + 0.00309647 K+ + 0.00309647 Riboflavin + 0.0203114 dGTP + 0.00309647 Mg + 0.00309647 Spermidine + 0.241799 L-Isoleucine + 0.00309647 5-Methyltetrahydrofolate + 0.0203114 dCTP + 0.0117255 TTP + 0.00309647 Siroheme + 0.0250106 Bactoprenyl diphosphate + 0.00309647 Fe2+ + 0.00309647 fe3 + 0.00309647 ACP + 0.00309647 2-Demethylmenaquinone 8 + 0.0250106 core oligosaccharide lipid A + 0.00309647 Menaquinone 8 + 0.010648 phosphatidylethanolamine dioctadecanoyl + 0.010648 Phosphatidylglycerol dioctadecanoyl + 0.00309647 Ubiquinone-8 + 0.0250106 Peptidoglycan polymer (n subunits) + 0.010648 Diisoheptadecanoylphosphatidylethanolamine + 0.010648 Dianteisoheptadecanoylphosphatidylethanolamine + 0.010648 Diisoheptadecanoylphosphatidylglycerol + 0.010648 Dianteisoheptadecanoylphosphatidylglycerol + 0.010648 Stearoylcardiolipin (B. subtilis) + 0.010648 Isoheptadecanoylcardiolipin (B. subtilis) + 0.010648 Anteisoheptadecanoylcardiolipin (B. subtilis) + Protein biosynthesis + DNA replication + RNA transcription => 40 ADP + 39.9969 Phosphate + 0.484592 PPi + 40 H+ + 0.00309647 Dimethylbenzimidazole + 0.00309647 Cobinamide + Biomass + 0.00309647 apo-ACP + 0.0250106 Peptidoglycan polymer (n-1 subunits)